AGORA2 Parabacteroides sp ASF519: Tyrosine metabolism
Organism: Parabacteroides sp ASF519
3 reactions and 6 genes.
Reactions are grouped by the subsystem they have in other AGORA2 strains.

- NAD+ + Prephenate → 3-(4-hydroxyphenyl)pyruvate + CO2 + NADH in the cytoplasm. prephenate dehydrogenase (EC 1.3.1.12), encoded by C825_RS19235.
- 2-Oxoglutarate + L-tyrosine ⇌ 3-(4-hydroxyphenyl)pyruvate + L-glutamate in the cytoplasm. Tyrosine Transaminase (EC 2.6.1.1, 2.6.1.5, 2.6.1.57, 2.6.1.9), encoded by C825_RS03090 or C825_RS12920 or C825_RS24195 or C825_RS19245 or C825_RS19245 or (unknown gene and C825_RS22435).
- NADP+ + Prephenate → 3-(4-hydroxyphenyl)pyruvate + CO2 + NADPH in the cytoplasm. PrephenateNADP+ oxidoreductase(decarboxylating) (EC 1.3.1.13), encoded by C825_RS19235.